A KEGG organism pathway
Organism: Rhodococcus sp. P1Y (Prokaryotes > Bacteria > Actinomycetota > Rhodococcus)
Derived from the reference map by orthology, which does not show that the pathway is active here.

[Genes]
  D8W71_18415: anthranilate synthase component I [K01657; EC 4.1.3.27]
  D8W71_09675: 3-deoxy-7-phosphoheptulonate synthase [K01626; EC 2.5.1.54]
  D8W71_18840: 3-deoxy-7-phosphoheptulonate synthase class II [K01626; EC 2.5.1.54]
  D8W71_03295: hypothetical protein [K13063; EC 2.6.1.86]
  D8W71_04485: response regulator [K07667]
  D8W71_03750: glutamate decarboxylase [K01580; EC 4.1.1.15]
  D8W71_18300: amino acid ABC transporter substrate-binding protein [K01999]
  D8W71_21120: hypothetical protein [K01999]
  D8W71_26540: ABC transporter substrate-binding protein [K01999]
  D8W71_26750: branched-chain amino acid ABC transporter permease [K01999]
  D8W71_18280: branched-chain amino acid ABC transporter permease [K01997]
  D8W71_26745: branched-chain amino acid ABC transporter permease [K01997]
  D8W71_18285: branched-chain amino acid ABC transporter permease [K01998]
  D8W71_26740: branched-chain amino acid ABC transporter permease [K01998]
  D8W71_18290: ABC transporter ATP-binding protein [K01995]
  D8W71_21130: ATP-binding cassette domain-containing protein [K01995]
  D8W71_26735: ABC transporter ATP-binding protein [K01995]
  D8W71_18295: ABC transporter ATP-binding protein [K01996]
  D8W71_21135: ATP-binding cassette domain-containing protein [K01996]
  D8W71_26730: ABC transporter ATP-binding protein [K01996]
  D8W71_18885: long-chain fatty acid--CoA ligase [K01897; EC 6.2.1.3]
  D8W71_21060: long-chain fatty acid--CoA ligase [K01897; EC 6.2.1.3]
  D8W71_23565: long-chain fatty acid--CoA ligase [K01897; EC 6.2.1.3]
  D8W71_26805: acyl-CoA synthetase [K01897; EC 6.2.1.3]
  D8W71_00700: Crp/Fnr family transcriptional regulator [K10914]
  ribD (D8W71_16550): bifunctional diaminohydroxyphosphoribosylaminopyrimidine deaminase/5-amino-6-(5-phosphoribosylamino)uracil reductase RibD [K11752; EC 3.5.4.26, 1.1.1.193]
  D8W71_00650: ABC transporter substrate-binding protein [K15580]
  D8W71_00645: ABC transporter permease [K15581]
  D8W71_00640: ABC transporter permease [K15582]
  D8W71_00635: ABC transporter ATP-binding protein [K10823]
  D8W71_05580: peptide ABC transporter substrate-binding protein [K02035]
  D8W71_08140: ABC transporter substrate-binding protein [K02035]
  D8W71_09400: peptide ABC transporter substrate-binding protein [K02035]
  D8W71_12530: ABC transporter substrate-binding protein [K02035]
  D8W71_16305: peptide-binding protein [K02035]
  D8W71_20735: ABC transporter substrate-binding protein [K02035]
  D8W71_21160: ABC transporter substrate-binding protein [K02035]
  D8W71_21245: ABC transporter substrate-binding protein [K02035]
  D8W71_26205: ABC transporter substrate-binding protein [K02035]
  D8W71_05575: ABC transporter permease [K02033]
  D8W71_08135: ABC transporter permease [K02033]
  D8W71_09405: ABC transporter permease [K02033]
  D8W71_12535: ABC transporter permease [K02033]
  D8W71_20745: ABC transporter permease [K02033]
  D8W71_26200: ABC transporter permease [K02033]
  D8W71_05570: ABC transporter permease [K02034]
  D8W71_08130: ABC transporter permease [K02034]
  D8W71_09410: ABC transporter permease [K02034]
  D8W71_12540: ABC transporter permease [K02034]
  D8W71_20740: ABC transporter permease [K02034]
  D8W71_26195: ABC transporter permease [K02034]
  D8W71_05565: ABC transporter ATP-binding protein [K02031]
  D8W71_08125: ABC transporter ATP-binding protein [K02031]
  D8W71_09415: ABC transporter ATP-binding protein [K02031]
  D8W71_12545: ABC transporter ATP-binding protein [K02031]
  D8W71_20730: ABC transporter ATP-binding protein [K02031]
  D8W71_26190: ABC transporter ATP-binding protein [K02031]
  D8W71_05560: ATP-binding cassette domain-containing protein [K02032]
  D8W71_08120: ATP-binding cassette domain-containing protein [K02032]
  D8W71_20725: ABC transporter ATP-binding protein [K02032]
  D8W71_21760: tagatose-bisphosphate aldolase [K01635; EC 4.1.2.40]
  yidC (D8W71_03615): membrane protein insertase YidC [K03217]
  yidC (D8W71_13355): membrane protein insertase YidC [K03217]
  secE (D8W71_24850): preprotein translocase subunit SecE [K03073]
  secG (D8W71_16610): preprotein translocase subunit SecG [K03075]
  secY (D8W71_12915): preprotein translocase subunit SecY [K03076]
  yajC (D8W71_16290): preprotein translocase subunit YajC [K03210]
  secA (D8W71_13990): preprotein translocase subunit SecA [K03070; EC 7.4.2.8]
  D8W71_18550: accessory Sec system translocase SecA2 [K03070; EC 7.4.2.8]
  ftsY (D8W71_14920): signal recognition particle-docking protein FtsY [K03110]
  D8W71_14945: signal recognition particle protein [K03106; EC 3.6.5.4]

The pathway described above: Quorum sensing - Rhodococcus sp. P1Y
KEGG pathway rhop02024
Class: Cellular Processes > Cellular community - prokaryotes

Quorum sensing (QS) is a regulatory system that allows bacteria to share information about cell density and adjust gene expression accordingly. All QS bacteria produce and release chemical signal molecules called autoinducers (AIs) that increase in concentration as a function of cell density. The most commonly studied AIs belong to one of the following three categories: acylated homoserine lactones, also referred to as AI-1, used by Gram-negative bacteria; peptide signals, used by Gram-positive bacteria; and AI-2, used by both Gram-negative and Gram-positive bacteria. QS can be divided into at least 4 steps: production of AIs by the bacterial cell; release of AIs, either actively or passively, into the surrounding environment; recognition of AIs by specific receptors; and leading to changes in gene regulation once they exceed a threshold concentration. The processes controlled by QS include virulence, competence, conjugation, antibiotic production, motility, sporulation, and biofilm formation.
